Cationic antimicrobial peptide (CAMP) resistance - Burkholderia oklahomensis C6786
KEGG pathway boc01503
Organism: Burkholderia oklahomensis C6786 (Prokaryotes > Bacteria > Betaproteobacteria > Burkholderia)
Projected from a reference pathway through KEGG orthologs, so not all of it need apply to this organism.
Class: Human Diseases > Drug resistance: antimicrobial

Cationic antimicrobial peptides (CAMPs) play an important role in host defense against microbial infection and are key components of the innate immune response. These are found among all classes of life ranging from prokaryotes to humans. In addition to the natural peptides, thousands of synthetic variants have been produced. CAMPs weaken the integrity of the bacterial inner and outer membranes and subsequently kill bacterial cells. On the other hand, bacteria have developed a number of mechanisms against CAMPs. These resistance mechanisms include decreased affinity to CAMPs by substitution of anionic cell surface constituents with cationic molecules; biosynthesis and crosslinking of cell envelope components; external trapping mechanisms that bind or neutralize the CAMPs by direct secretion of proteins, or the release of CAMPs binding molecules from the host cell surface; membrane efflux pumps; and production of peptidases.

## Interactions and regulation (reference wiring, genes placed by orthology)
  BG90_3018 [acrA]/BG90_5770 [acrA]/BG90_818 [acrA] binds BG90_3019 [acrB]/BG90_5769 [acrB]/BG90_817 [acrB].
  The complex of BG90_3018 [acrA]/BG90_5770 [acrA]/BG90_818 [acrA] + BG90_3019 [acrB]/BG90_5769 [acrB]/BG90_817 [acrB] binds BG90_1937 [tolC]/BG90_5158 [tolC].
  lpxA activates KDO2-lipid A.

## Genes
  BG90_3170: glycosyltransferase like 2 family protein [K10012; EC 2.4.2.53]
  BG90_3167: polysaccharide deacetylase family protein [K13014; EC 3.5.1.-]
  BG90_776: N-acetylmuramoyl-L-alanine amidase family protein [K01448; EC 3.5.1.28]
  BG90_2660: peptidase Do family protein [K04771; EC 3.4.21.107]
  BG90_3666: PDZ domain protein [K04771; EC 3.4.21.107]
  BG90_823: peptidase Do family protein [K04771; EC 3.4.21.107]
  BG90_1209: thioredoxin family protein [K03673; EC 1.8.4.15]
  BG90_2864: cyclophilin type peptidyl-prolyl cis-trans isomerase/CLD family protein [K03767; EC 5.2.1.8]
  BG90_3018: efflux transporter, RND family, MFP subunit [K03585]
  BG90_5770: efflux transporter, RND family, MFP subunit [K03585]
  BG90_818: efflux transporter, RND family, MFP subunit [K03585]
  BG90_3019: MMPL family protein [K18138]
  BG90_5769: acrB/AcrD/AcrF family protein [K18138]
  BG90_817: RND transporter, hydrophobe/amphiphile efflux-1 family protein [K18138]
  BG90_1937: outer membrane efflux family protein [K12340]
  BG90_5158: outer membrane efflux family protein [K12340]
  lpxA (BG90_2989): acyl-[acyl-carrier-protein]-UDP-N-acetylglucosamine O-acyltransferase [K00677; EC 2.3.1.129]
